One subsystem of akk_GCF_018847155.1 (Zhangjyfree/fast-mic-manuscript), a genome-scale metabolic model of an organism or community that the file does not name: 6 reactions and 5 genes.

1. glutamine racemase, EC 5.1.1.10, 5.1.1.1
   L-Glutamine <=> D-Glutamine  (cytosol)
   Genes: NZ_CP072024_1_1976 or NZ_CP072024_1_2026 or NZ_CP072024_1_2188 or NZ_CP072024_1_2284

2. serine racemase, EC 5.1.1.10, 5.1.1.1
   L-Serine <=> D-Serine  (cytosol)
   Genes: NZ_CP072024_1_1976 or NZ_CP072024_1_2026 or NZ_CP072024_1_2188 or NZ_CP072024_1_2284

3. ornithine racemase, EC 5.1.1.10, 5.1.1.1
   Ornithine <=> D-Ornithine  (cytosol)
   Genes: NZ_CP072024_1_1976 or NZ_CP072024_1_2026 or NZ_CP072024_1_2188 or NZ_CP072024_1_2284

4. 2-Amino-3-mercaptopropionic acid racemase, EC 5.1.1.10, 5.1.1.1
   L-Cysteine <=> D-Cysteine  (cytosol)
   Genes: NZ_CP072024_1_1976 or NZ_CP072024_1_2026 or NZ_CP072024_1_2188 or NZ_CP072024_1_2284

5. Carbamoyl-phosphate:L-ornithine carbamoyltransferase, EC 2.1.3.3
   Carbamoylphosphate + Ornithine => Phosphate + H+ + Citrulline  (cytosol)
   Genes: NZ_CP072024_1_1933

6. amino-acid racemase, EC 5.1.1.10, 5.1.1.1
   L-Amino acid <=> D-Amino acid  (cytosol)
   Genes: NZ_CP072024_1_1976 or NZ_CP072024_1_2026 or NZ_CP072024_1_2188 or NZ_CP072024_1_2284

Subsystem: L-ornithine degradation II (Stickland reaction)